Purine and Pyrimidine Biosynthesis in an organism or community that the file does not name
Subsystem of 6C06 (sirno/niche_expansion_data), a genome-scale metabolic model of an organism or community that the file does not name. It holds 24 reactions and 24 genes.
The model file names no subsystems; reactions are grouped by the subsystem or pathway that their identifiers have in BiGG, VMH, KEGG or MetaCyc, so a group may be only a fragment of its pathway.

- L-Aspartate + Carbamoyl phosphate → N-Carbamoyl-L-aspartate + H+ + Phosphate in the cytosol. Aspartate carbamoyltransferase (EC 2.1.3.2), encoded by SEED_fig_67572_6_peg_1760 or (SEED_fig_67572_6_peg_1760 and SEED_fig_67572_6_peg_1761).
- (S)-Dihydroorotate + H2O ⇌ N-Carbamoyl-L-aspartate + H+ in the cytosol. Dihydroorotase (EC 3.5.2.3), encoded by SEED_fig_67572_6_peg_2270 or SEED_fig_67572_6_peg_378.
- ATP + L-Glutamine + H2O + UTP → ADP + CTP + L-Glutamate + 2 H+ + Phosphate in the cytosol. CTP synthase (glutamine) (EC 6.3.4.2), encoded by SEED_fig_67572_6_peg_1591.
- (S)-Dihydroorotate + Ubiquinone-8 → Orotate + Ubiquinol-8 in the cytosol. Dihydoorotic acid dehydrogenase (quinone8), encoded by SEED_fig_67572_6_peg_369.
- Orotidine 5'-phosphate + Diphosphate ⇌ Orotate + 5-Phospho-alpha-D-ribose 1-diphosphate in the cytosol. Orotate phosphoribosyltransferase (EC 2.4.2.10), encoded by SEED_fig_67572_6_peg_3268.
- L-Glutamine + H2O + 5-Phospho-alpha-D-ribose 1-diphosphate → L-Glutamate + Diphosphate + 5-Phospho-beta-D-ribosylamine in the cytosol. Glutamine phosphoribosyldiphosphate amidotransferase (EC 2.4.2.14), encoded by SEED_fig_67572_6_peg_627.
- ATP + Glycine + 5-Phospho-beta-D-ribosylamine ⇌ ADP + N1-(5-Phospho-D-ribosyl)glycinamide + H+ + Phosphate in the cytosol. Phosphoribosylglycinamide synthase (EC 6.3.4.13), encoded by SEED_fig_67572_6_peg_2693.
- 10-Formyltetrahydrofolate + N1-(5-Phospho-D-ribosyl)glycinamide ⇌ N2-Formyl-N1-(5-phospho-D-ribosyl)glycinamide + H+ + 5,6,7,8-Tetrahydrofolate in the cytosol. Phosphoribosylglycinamide formyltransferase (EC 2.1.2.2), encoded by SEED_fig_67572_6_peg_1035.
- ATP + N2-Formyl-N1-(5-phospho-D-ribosyl)glycinamide + L-Glutamine + H2O → ADP + 2-(Formamido)-N1-(5-phospho-D-ribosyl)acetamidine + L-Glutamate + H+ + Phosphate in the cytosol. Phosphoribosylformylglycinamidine synthase (EC 6.3.5.3), encoded by SEED_fig_67572_6_peg_1853.
- ATP + 2-(Formamido)-N1-(5-phospho-D-ribosyl)acetamidine → ADP + 5-amino-1-(5-phospho-D-ribosyl)imidazole + 2 H+ + Phosphate in the cytosol. Phosphoribosylaminoimidazole synthase (EC 6.3.3.1), encoded by SEED_fig_67572_6_peg_1036.
- 10-Formyltetrahydrofolate + 5-Amino-1-(5-Phospho-D-ribosyl)imidazole-4-carboxamide ⇌ 5-Formamido-1-(5-phospho-D-ribosyl)imidazole-4-carboxamide + 5,6,7,8-Tetrahydrofolate in the cytosol. Phosphoribosylaminoimidazolecarboxamide formyltransferase (EC 2.1.2.3), encoded by SEED_fig_67572_6_peg_2692.
- H2O + IMP ⇌ 5-Formamido-1-(5-phospho-D-ribosyl)imidazole-4-carboxamide in the cytosol. IMP cyclohydrolase (EC 3.5.4.10), encoded by SEED_fig_67572_6_peg_2692.
- ATP + Formate + N1-(5-Phospho-D-ribosyl)glycinamide → ADP + N2-Formyl-N1-(5-phospho-D-ribosyl)glycinamide + H+ + Phosphate in the cytosol. GAR transformylase-T (EC 2.1.2.-), encoded by SEED_fig_67572_6_peg_661.
- (S)-Dihydroorotate + Menaquinone 8 → Menaquinol 8 + Orotate in the cytosol. Dihydroorotic acid (menaquinone-8), encoded by SEED_fig_67572_6_peg_369.
- (S)-Dihydroorotate + O2 → Hydrogen peroxide + Orotate in the cytosol. Dihydoorotic acid dehydrogenase  irreversible (EC 1.3.99.11), encoded by SEED_fig_67572_6_peg_2988.
- H+ + Orotidine 5'-phosphate → CO2 + UMP in the cytosol. Orotidine-5'-phosphate decarboxylase (EC 4.1.1.23), encoded by SEED_fig_67572_6_peg_1642.
- 5-amino-1-(5-phospho-D-ribosyl)imidazole-4-carboxylate + L-Aspartate + ATP → (S)-2-[5-Amino-1-(5-phospho-D-ribosyl)imidazole-4-carboxamido]succinate + ADP + H+ + Phosphate in the cytosol. Phosphoribosylaminoimidazolesuccinocarboxamide synthase (EC 6.3.2.6), encoded by SEED_fig_67572_6_peg_2943.
- (S)-2-[5-Amino-1-(5-phospho-D-ribosyl)imidazole-4-carboxamido]succinate ⇌ 5-Amino-1-(5-Phospho-D-ribosyl)imidazole-4-carboxamide + Fumarate in the cytosol. Adenylosuccinate lyase (EC 4.3.2.2), encoded by SEED_fig_67572_6_peg_9.
- N6-(1,2-Dicarboxyethyl)-AMP ⇌ AMP + Fumarate in the cytosol. Adenylsuccinate lyase (EC 4.3.2.2), encoded by SEED_fig_67572_6_peg_9.
- (S)-Dihydroorotate + Fumarate → Orotate + Succinate in the cytosol. Fumarate dependent DHORD (EC 1.3.98.1), encoded by SEED_fig_67572_6_peg_2988.
- L-Aspartate + GTP + IMP → N6-(1,2-Dicarboxyethyl)-AMP + GDP + 2 H+ + Phosphate in the cytosol. Adenylosuccinate synthase (EC 6.3.4.4), encoded by SEED_fig_67572_6_peg_2785.
- GMP + 2 H+ + Nicotinamide adenine dinucleotide phosphate - reduced → IMP + Nicotinamide adenine dinucleotide phosphate + Ammonium in the cytosol. GMP reductase (EC 1.7.1.7), encoded by SEED_fig_67572_6_peg_1732.
- H2O + IMP + Nicotinamide adenine dinucleotide → H+ + Nicotinamide adenine dinucleotide - reduced + Xanthosine 5'-phosphate in the cytosol. IMP dehydrogenase (EC 1.1.1.205), encoded by SEED_fig_67572_6_peg_2139 or SEED_fig_67572_6_peg_2231 or SEED_fig_67572_6_peg_835.
- ATP + L-Glutamine + H2O + Xanthosine 5'-phosphate → AMP + L-Glutamate + GMP + 2 H+ + Diphosphate in the cytosol. GMP synthase (EC 6.3.5.2), encoded by SEED_fig_67572_6_peg_2232.